242619.8 (emmamglass/PATHGENN): Sphingolipid metabolism
Organism: Porphyromonas gingivalis W83
3 reactions and 5 genes.
The model file names no subsystems; reactions are grouped by the subsystem or pathway that their identifiers have in BiGG, VMH, KEGG or MetaCyc, so a group may be only a fragment of its pathway.
The model names genes by KEGG entries, such as alus:STSP2_02529. These are probably homologs, not this organism's own genes.

reaction | equation | compartment | EC | gene rule | PMID
rxn15402_c: R06099 | LacCer + H2O <-> alpha-D-Galactose + Glucocerebroside | cytosol | 3.2.1.23 | alus:STSP2_02529 or pgn:PGN_1045 or pgi:PG_0665 | -
rxn33707_c: Digalactosylceramide galactohydrolase | Digalactosylceramide + H2O <-> Cerebroside + beta D-Galactose | cytosol | 3.2.1.22 | pgi:PG_0085 | -
rxn15443_c: Acylneuraminyl hydrolase | 5-acetamido-3,5-dideoxy-D-glycero-beta-D-galacto-non-2-ulopyranosonate + Cerebroside <-> GM4 + H2O | cytosol | 3.2.1.18 | pgi:PG_0352 | -

Genes: alus:STSP2_02529, pgn:PGN_1045, pgi:PG_0665, pgi:PG_0085, pgi:PG_0352